Gut microbiome atlas model msp_0844c: Selenocompound metabolism
Organism: Campylobacter concisus 2 (metagenomic species pangenome msp_0844c)
5 reactions.
The model file names no subsystems; reactions are grouped by the subsystem or pathway that their identifiers have in BiGG, VMH, KEGG or MetaCyc, so a group may be only a fragment of its pathway.

1. ATP:sulfate adenylyltransferase (rxn03373), EC 2.7.7.4
   ATP + Selenate ⇌ PPi + Adenylylselenate  (cytosol)

2. Selenocystathionine L-homocysteine-lyase (deaminating) (rxn03379), EC 4.4.1.8
   H2O + Selenocystathionine → NH3 + Pyruvate + Selenohomocysteine  (cytosol)

3. Hydrogen selenide:NADP+ oxidoreductase (rxn11571), EC 1.8.1.-
   3 NADPH + 3 H+ + Selenite → 3 H2O + 3 NADP + Selenide  (cytosol)

4. ATP:selenide, water phosphotransferase (rxn02569), EC 2.7.9.3
   H2O + ATP + Selenide ⇌ Phosphate + AMP + 2 H+ + Selenophosphate  (cytosol)

5. selenocysteine synthase (rxn09244), EC 2.9.1.1
   2 H+ + Selenophosphate + L-Seryl-tRNA(Sec) ⇌ Phosphate + L-Selenocysteinyl-tRNA(Sec)  (cytosol)